One subsystem of SiFBA (taritkonuntakiet/dphil-fba-models), a genome-scale metabolic model of an organism or community that the file does not name: 7 reactions and 20 genes.

- ERYTHROSE-4P + H2O + PHOSPHO-ENOL-PYRUVATE => 3-DEOXY-D-ARABINO-HEPTULOSONATE-7-P + Pi in the plastid. DAHPSYN-RXN:2-dehydro-3-deoxyphosphoheptonate aldolase (EC 2.5.1.54), encoded by (SOLYC01G105390.2) or (SOLYC04G074480.2) or (SOLYC01G105420.2) or (SOLYC11G009080.1).
- 3-DEOXY-D-ARABINO-HEPTULOSONATE-7-P => Pi + 5-Dehydroquinate in the plastid. 3-DEHYDROQUINATE-SYNTHASE-RXN:NIL (EC 4.2.3.4), encoded by (SOLYC03G058860.2) or (SOLYC02G083590.2).
- 5-Dehydroquinate => H+ + H2O + 3-DEHYDRO-SHIKIMATE in the plastid. 3-DEHYDROQUINATE-DEHYDRATASE-RXN:NIL (EC 4.2.1.10), encoded by (SOLYC06G084460.2) or (SOLYC09G011730.2) or (SOLYC01G067750.2) or (SOLYC10G083110.1) or (SOLYC03G044660.2) or (SOLYC10G038080.1).
- 2 H+ + 3-DEHYDRO-SHIKIMATE + NADPH => NADP + Shikimate in the plastid. SHIKIMATE-5-DEHYDROGENASE-RXN:Shikimate 5-dehydrogenase (EC 1.1.1.25), encoded by (SOLYC06G084460.2) or (SOLYC01G067750.2) or (SOLYC00G050030.1) or (SOLYC10G038080.1).
- 0.1 aATP + 0.9 ATP + Shikimate => 0.8 ADP + 0.9 H+ + 0.2 aADP + SHIKIMATE-5P in the plastid. SHIKIMATE-KINASE-RXN:shikimate-kinase (EC 2.7.1.71), encoded by (SOLYC04G051860.2) or (SOLYC02G094420.2).
- SHIKIMATE-5P + PHOSPHO-ENOL-PYRUVATE => 3-ENOLPYRUVYL-SHIKIMATE-5P + Pi in the plastid. 2.5.1.19-RXN:NIL, encoded by (SOLYC05G050980.2) or (SOLYC09G005460.1) or (SOLYC01G091190.2).
- 3-ENOLPYRUVYL-SHIKIMATE-5P => Chorismate + Pi in the plastid. CHORISMATE-SYNTHASE-RXN:Chorismate synthase (EC 4.2.3.5), encoded by (SOLYC04G049350.2) or (SOLYC04G009620.2).

Genes: SOLYC06G084460.2, SOLYC09G011730.2, SOLYC01G067750.2, SOLYC10G083110.1, SOLYC03G044660.2, SOLYC10G038080.1, SOLYC00G050030.1, SOLYC01G105390.2, SOLYC04G074480.2, SOLYC01G105420.2, SOLYC11G009080.1, SOLYC05G050980.2, SOLYC09G005460.1, SOLYC01G091190.2, SOLYC03G058860.2, SOLYC02G083590.2, SOLYC04G051860.2, SOLYC02G094420.2, SOLYC04G049350.2, SOLYC04G009620.2

Subsystem: chorismate biosynthesis